Starch and sucrose metabolism in Staphylococcus aureus subsp. aureus str. Newman
Subsystem of 426430.24 (emmamglass/PATHGENN), a genome-scale metabolic model of Staphylococcus aureus subsp. aureus str. Newman. It holds 13 reactions and 16 genes.
The model file names no subsystems; reactions are grouped by the subsystem or pathway that their identifiers have in BiGG, VMH, KEGG or MetaCyc, so a group may be only a fragment of its pathway.
Gene identifiers with a prefix, such as mfol:DXT68_14260, appear to be sequence matches in KEGG and can belong to other species.

1. D-Glucoside glucohydrolase (rxn06403_c), EC 3.2.1.21
   D-Glucoside + H2O ⇌ ROH + D-Glucose  (cytosol)
   Genes: mfol:DXT68_14260

2. Cellobiose Glucohydrolase (rxn33580_c), EC 3.2.1.21
   CELB + H2O ⇌ 2 beta-D-Glucose  (cytosol)
   Genes: mfol:DXT68_14260

3. Protein-N(pai)-phosphohistidine:sugar N(pai)-phosphotransferase (rxn15449_c), EC 2.7.1.69
   Maltose + Protein N-pros-phosphohistidine ⇌ maltose-6-phosphate + Protein histidine  (cytosol)
   Genes: sac:SACOL2316 or vhl:BME96_14850 or sam:MW0218 or sac:SACOL1457

4. R06212 (rxn15604_c), EC 2.7.1.69
   Sucrose + Protein N-pros-phosphohistidine ⇌ 6-Phosphosucrose + Protein histidine  (cytosol)
   Genes: sau:SA0186 or sam:MW2299

5. Beta-Fructofuranosidase (rxn30018_c), EC 3.2.1.26
   H2O + 6-Phosphosucrose ⇌ D-glucose-6-phosphate + D-Fructose  (cytosol)
   Genes: sax:USA300HOU_2038

6. Sucrose-Phosphatase (rxn31919_c), EC 3.1.3.24
   H2O + 6-Phosphosucrose → Phosphate + Sucrose  (cytosol)
   Genes: pdg:BCM40_13665

7. R06088 (rxn28256_c), EC 3.2.1.20, 3.2.1.26, 3.2.1.48
   H2O + Sucrose ⇌ FRUCTOSE + ALPHA-D-GLUCOSE  (cytosol)
   Genes: sax:USA300HOU_2038 or dco:SAMEA4475696_1400 or sac:SACOL1551

8. maltose glucohydrolase (rxn32595_c), EC 3.2.1.20
   H2O + Maltose ⇌ 2 ALPHA-D-GLUCOSE  (cytosol)
   Genes: dco:SAMEA4475696_1400 or sac:SACOL1551

9. Alpha,Alpha-Trehalose-6-Phosphate Phosphoglucohydrolase (rxn15073_c), EC 3.2.1.122
   H2O + Trehalose 6-phosphate ⇌ ALPHA-D-GLUCOSE + 6-O-phosphonato-alpha-D-glucopyranose  (cytosol)
   Genes: sac:SACOL0517

10. Hexokinase (rxn38344_c), EC 2.7.1.1, 2.7.1.4
   ATP + FRUCTOSE ⇌ ADP + H+ + 6-O-phosphonato-beta-D-fructofuranose  (cytosol)
   Genes: sau:SA1845

11. rxn11965 (rxn11965_c), EC 2.7.1.69
   TRHL + Protein N-pros-phosphohistidine ⇌ Trehalose 6-phosphate + Protein histidine  (cytosol)
   Genes: vhl:BME96_14850 or sac:SACOL1457 or sac:SACOL0516

12. UDP glucuronic epimerase (rxn38824_c), EC 5.1.3.6
   UDPglucuronate ⇌ UDPgalacturonate  (cytosol)
   Genes: deo:CAY53_10930

13. beta-D-Glucose 1-phosphate 1,6-phosphomutase (rxn01967_c), EC 5.4.2.6
   beta-D-Glucose 1-phosphate ⇌ beta-D-Glucose 6-phosphate  (cytosol)
   Genes: fse:DI487_13995